# Sulfur metabolism - Clostridium felsineum DSM 793
KEGG pathway caun00920
Organism: Clostridium felsineum DSM 793 (Prokaryotes > Bacteria > Clostridia > Clostridium)
Genes are placed on KEGG's reference pathway by orthology. The organism may not use every step.
Class: Metabolism > Energy metabolism

Cysteine biosynthesis, serine => cysteine (module M00021, complete in this genome)
Step 1: L-Serine => O-Acetyl-L-serine. L-Serine + Acetyl-CoA <=> O-Acetyl-L-serine + CoA (R00586, EC 2.3.1.30). Catalysed by serine O-acetyltransferase: cysE (CLAUR_017360).
Step 2: O-Acetyl-L-serine + Hydrogen sulfide => L-Cysteine. O-Acetyl-L-serine + Hydrogen sulfide <=> L-Cysteine + Acetate (R00897, EC 2.5.1.47). Catalysed by cysteine synthase: cysK1 (CLAUR_009950), mccA (CLAUR_014270).

Further reactions
Sulfate <=> Adenylyl sulfate. ATP + Sulfate <=> Diphosphate + Adenylyl sulfate (R00529, EC 2.7.7.4). Catalysed by sulfate adenylyltransferase subunit 1: cysNC (CLAUR_027020); sulfate adenylyltransferase subunit 2: cysD (CLAUR_027030).
Adenylyl sulfate => 3'-Phosphoadenylyl sulfate. ATP + Adenylyl sulfate <=> ADP + 3'-Phosphoadenylyl sulfate (R00509, EC 2.7.1.25). Catalysed by adenylylsulfate kinase: cysC (CLAUR_027090).
Sulfite <=> Hydrogen sulfide. Hydrogen sulfide + 3 NADP+ + 3 H2O <=> Sulfite + 3 NADPH + 3 H+ (R00858, EC 1.8.1.2). Catalysed by anaerobic sulfite reductase subunit C: asrC (CLAUR_003710); anaerobic sulfite reductase subunit A: asrA (CLAUR_003690); anaerobic sulfite reductase subunit B: asrB (CLAUR_003700).
Adenylyl sulfate <=> Sulfite. AMP + Sulfite + FAD <=> Adenylyl sulfate + FADH2 (R08553, EC 1.8.99.2). Catalysed by adenylylsulfate reductase, subunit A: aprA (CLAUR_027080); adenylylsulfate reductase, subunit B: cutD (CLAUR_027070).
3'-Phosphoadenylyl sulfate => Adenylyl sulfate. 3'-Phosphoadenylyl sulfate + H2O <=> Adenylyl sulfate + Orthophosphate (R00508, EC 3.1.3.7). Catalysed by bifunctional oligoribonuclease and PAP phosphatase NrnA: nrnA (CLAUR_006990).
Sulfite <=> Hydrogen sulfide. Sulfite + 3 NADH + 3 H+ <=> Hydrogen sulfide + 3 NAD+ + 3 H2O (R10146). Catalysed by anaerobic sulfite reductase subunit C: asrC; anaerobic sulfite reductase subunit A: asrA; anaerobic sulfite reductase subunit B: asrB.
O-Succinyl-L-homoserine + Hydrogen sulfide => Succinate + L-Homocysteine. O-Succinyl-L-homoserine + Hydrogen sulfide <=> L-Homocysteine + Succinate (R01288, EC 2.5.1.48). Catalysed by cystathionine gamma-synthase: mccB_2 (CLAUR_023120).
L-Homoserine => O-Succinyl-L-homoserine. Succinyl-CoA + L-Homoserine <=> CoA + O-Succinyl-L-homoserine (R01777, EC 2.3.1.46). Catalysed by homoserine O-succinyltransferase/O-acetyltransferase: metAA (CLAUR_006780).

Other genes on the map
ssuA (CLAUR_027060): Putative aliphatic sulfonates-binding protein [K15553]
ssuC (CLAUR_027040): Putative aliphatic sulfonates transport permease protein SsuC [K15554]
btuD_7 (CLAUR_027050): Vitamin B12 import ATP-binding protein BtuD [K15555; EC 7.6.2.14]

Modules complete in this genome
Cysteine biosynthesis, serine => cysteine (M00021)
